One subsystem of Path2Models BMID000000141898, a genome-scale metabolic model of Rickettsia slovaca str. D-CWPP: 2 reactions and 2 genes.
The model assigns no subsystems; reactions are grouped by the KEGG pathway of their KEGG reaction, so a group may be only a fragment of its pathway. Arrows are two-way because the pipeline did not curate directions.

1. D-alanine:D-alanine ligase (ADP-forming), EC 6.3.2.4
   H(+) + D-alanyl-D-alanine + ADP + phosphate <=> 2 D-alanine zwitterion + ATP  (intracellular)
   Genes: MC3_01920

2. alanine racemase, EC 5.1.1.1
   D-alanine zwitterion <=> L-alanine zwitterion  (intracellular)
   Genes: MC3_00750

Subsystem: D-Alanine metabolism